Threonine and Lysine Metabolism in an organism or community that the file does not name
Subsystem of SRR9222050.asm1 (Gibbons-Lab/2021_microbiome_course_data), a genome-scale metabolic model of an organism or community that the file does not name. It holds 15 reactions and 15 genes.
The model file names no subsystems; reactions are grouped by the subsystem or pathway that their identifiers have in BiGG, VMH, KEGG or MetaCyc, so a group may be only a fragment of its pathway.

1. Aspartate kinase (ASPK), EC 2.7.2.4
   L-Aspartate + ATP <-> 4-Phospho-L-aspartate + ADP  (cytosol)
   Genes: k141_17_1 or k141_18_24 or k141_8_1
   Rhea 23776, 23777; KEGG R00480; MetaNetX MNXR96085

2. Aspartate-semialdehyde dehydrogenase (ASAD), EC 1.2.1.11
   L-Aspartate 4-semialdehyde + NADP+ + Phosphate <-> 4-Phospho-L-aspartate + H+ + NADPH  (cytosol)
   Genes: k141_34_180
   Rhea 24284, 24285; KEGG R02291; MetaNetX MNXR96039

3. L-allo-threonine dehydrogenase (ATHRDHr), EC 1.1.1.381
   L-Allo-threonine + NADP+ <-> L-2-Amino-3-oxobutanoate + H+ + NADPH  (cytosol)
   Genes: k141_42_69
   Rhea 30055, 30056; KEGG R10851; MetaNetX MNXR96121

4. Homoserine dehydrogenase (NADPH) (HSDy), EC 1.1.1.3
   L-Homoserine + NADP+ <-> L-Aspartate 4-semialdehyde + H+ + NADPH  (cytosol)
   Genes: k141_18_24 or k141_8_1
   Rhea 15761, 15762; KEGG R01775; MetaNetX MNXR100734

5. Dihydrodipicolinate synthase (DHDPS)
   L-Aspartate 4-semialdehyde + Pyruvate -> 2,3-Dihydrodipicolinate + 2 H2O + H+  (cytosol)
   Genes: k141_34_181
   Rhea 14845, 14846; MetaNetX MNXR125801

6. Dihydrodipicolinate reductase (NADPH) (DHDPRy), EC 1.3.1.26
   2,3-Dihydrodipicolinate + H+ + NADPH -> NADP+ + 2,3,4,5-Tetrahydrodipicolinate  (cytosol)
   Genes: k141_34_112
   MetaNetX MNXR134418

7. Tetrahydrodipicolinate succinylase (THDPS), EC 2.3.1.117
   H2O + Succinyl-CoA + 2,3,4,5-Tetrahydrodipicolinate -> CoA + N-Succinyl-2-L-amino-6-oxoheptanedioate  (cytosol)
   Genes: k141_21_36
   Rhea 17325, 17326; KEGG R04365; MetaNetX MNXR104806

8. Succinyldiaminopimelate transaminase (SDPTA), EC 2.6.1.17
   2-Oxoglutarate + N-Succinyl-LL-2,6-diaminoheptanedioate <-> L-Glutamate + N-Succinyl-2-L-amino-6-oxoheptanedioate  (cytosol)
   Genes: k141_34_59 or k141_38_8
   Rhea 11960, 11961; KEGG R04475; MetaNetX MNXR104301

9. Homoserine kinase (HSK), EC 2.7.1.39
   ATP + L-Homoserine -> ADP + H+ + O-Phospho-L-homoserine  (cytosol)
   Genes: k141_18_25
   Rhea 13985, 13986; KEGG R01771; MetaNetX MNXR100737

10. Threonine synthase (THRS), EC 4.2.3.1
   H2O + O-Phospho-L-homoserine -> Phosphate + L-Threonine  (cytosol)
   Genes: k141_38_82
   Rhea 10840, 10841; KEGG R01466; MetaNetX MNXR104846

11. Threonine aldolase (THRA), EC 4.1.2.48, 4.1.2.5
   L-Threonine -> Acetaldehyde + Glycine  (cytosol)
   Genes: k141_34_240
   Rhea 19625, 19626; KEGG R00751; MetaNetX MNXR104833

12. Succinyl-diaminopimelate desuccinylase (SDPDS), EC 3.5.1.18
   H2O + N-Succinyl-LL-2,6-diaminoheptanedioate -> LL-2,6-Diaminoheptanedioate + Succinate  (cytosol)
   Genes: k141_34_29
   Rhea 22608, 22609; KEGG R02734; MetaNetX MNXR104300

13. Diaminopimelate epimerase (DAPE), EC 5.1.1.7
   LL-2,6-Diaminoheptanedioate <-> Meso-2,6-Diaminoheptanedioate  (cytosol)
   Rhea 15393, 15394; KEGG R02735; MetaNetX MNXR97143

14. Diaminopimelate decarboxylase (DAPDC), EC 4.1.1.20
   Meso-2,6-Diaminoheptanedioate + H+ -> CO2 + L-Lysine  (cytosol)
   Genes: k141_42_38
   Rhea 15101, 15102; KEGG R00451; MetaNetX MNXR97141

15. L-allo-Threonine Aldolase (THRA2)
   L-Allo-threonine -> Acetaldehyde + Glycine  (cytosol)
   Genes: k141_34_240